Fructose and mannose metabolism in Arabidopsis thaliana
Subsystem of Model Exported from COBRA Toolbox (emilpaulitz/PCM), a genome-scale metabolic model of Arabidopsis thaliana. It holds 9 reactions and 26 genes.

- Glyceraldehyde 3-phosphate <=> Dihydroxyacetone phosphate in the chloroplast. D-glyceraldehyde-3-phosphate aldose-ketose-isomerase (EC 5.3.1.1), encoded by LOC113288868 or LOC113290301 or lcl_NC_039358.1_prot_XP_026395704.1_2475 or lcl_NC_039363.1_prot_XP_026393786.1_3897 or lcl_NC_039363.1_prot_XP_026393787.1_3898.
- Adenosine 5-triphosphate + H+, proton + D-Fructose => Adenosine 5-diphosphate + D-Fructose 6-phosphate in the chloroplast. ATP:D-fructose 6-phosphotransferase (EC 2.7.1.1, 2.7.1.4), encoded by AT1G66430.
- Adenosine 5-triphosphate + H+, proton + D-Fructose 6-phosphate => Adenosine 5-diphosphate + Fructose 1,6-bisphosphate in the chloroplast. ATP:D-fructose-6-phosphate 1-phosphotransferase (EC 2.7.1.11), encoded by LOC113275949 or LOC113281634.
- 2 H+, proton + D-Mannose 6-phosphate <=> D-Fructose 6-phosphate in the chloroplast. D-mannose-6-phosphate aldose-ketose-isomerase (EC 5.3.1.8), encoded by Potri.004G099100 or Potri.017G115500. Evidence and GPR from Uniprot or BRENDA
- 2 H+, proton + D-Mannose 6-phosphate <=> D-Mannose 1-phosphate in the chloroplast. D-mannose 6-phosphate 1,6-phosphomutase (EC 5.4.2.8), encoded by GRMZM2G067908_T02.CDS or GRMZM2G069676_T02.CDS or GRMZM2G067908_T01.CDS or GRMZM2G069676_T03.CDS or GRMZM2G069676_T01.CDS. Evidence and GPR from Uniprot or BRENDA
- Guanosine triphosphate + H+, proton + D-Mannose 1-phosphate => Diphosphate, Pyrophosphate + GDP-mannose in the chloroplast. GTP:alpha-D-mannose-1-phosphate guanylyltransferase (EC 2.7.7.13), no gene assigned. Imported from aragem model, gpr from Uniprot
- GDP-mannose => H2O, water + GDP-4-dehydro-6-deoxy-D-mannose in the chloroplast. GDP-alpha-D-mannose 4,6-hydro-lyase (GDP-4-dehydro-alpha-D-rhamnose-forming); (EC 4.2.1.47), encoded by Potri.005G116200 or Potri.007G013900 or GMD1. Evidence and GPR from Uniprot or BRENDA
- NADPH + H+, proton + GDP-4-dehydro-6-deoxy-D-mannose => NADP+ + GDP-L-fucose in the chloroplast. GDP-L-fucose:NADP+ 4-oxidoreductase (3,5-epimerizing) (EC 1.1.1.271), encoded by A0A7G2DUG9. Imported from aragem model, gpr from Uniprot
- Guanosine diphosphate + H+, proton + D-Mannose 1-phosphate => Orthophosphate + GDP-mannose in the chloroplast. GDP:D-mannose-1-phosphate guanylyltransferase (EC 2.7.7.22), encoded by Potri.008G060100 or Potri.010G198800 or Potri.008G006700 or Potri.006G090300 or Potri.001G355600 or Potri.011G087200 or Potri.017G126100. Evidence and GPR from Uniprot or BRENDA

Genes: LOC113275949, LOC113281634, LOC113288868, LOC113290301, lcl_NC_039358.1_prot_XP_026395704.1_2475, lcl_NC_039363.1_prot_XP_026393786.1_3897, lcl_NC_039363.1_prot_XP_026393787.1_3898, AT1G66430, A0A7G2DUG9, GRMZM2G067908_T02.CDS, GRMZM2G069676_T02.CDS, GRMZM2G067908_T01.CDS, GRMZM2G069676_T03.CDS, GRMZM2G069676_T01.CDS, Potri.005G116200, Potri.007G013900, GMD1, Potri.008G060100, Potri.010G198800, Potri.008G006700, Potri.006G090300, Potri.001G355600, Potri.011G087200, Potri.017G126100, Potri.004G099100, Potri.017G115500